Metabolic pathways - Streptomyces tsukubensis (part 3 of 4)
KEGG pathway stsu01100
Organism: Streptomyces tsukubensis (Prokaryotes > Bacteria > Actinomycetota > Streptomyces)
The steps and any description are KEGG's general ones. This genome's genes are matched to them by orthology.
Only part of this genome's gene assignments is listed here.

[Further reactions]
  3-Methyl-1-hydroxybutyl-ThPP + Enzyme N6-(lipoyl)lysine <=> [Dihydrolipoyllysine-residue (2-methylpropanoyl)transferase] S-(3-methylbutanoyl)dihydrolipoyllysine + Thiamin diphosphate (R07602, EC 1.2.4.4). Catalysed by 2-oxoisovalerate dehydrogenase E1 component subunit alpha: B7R87_16485.
  [Dihydrolipoyllysine-residue (2-methylpropanoyl)transferase] S-(3-methylbutanoyl)dihydrolipoyllysine <=> 3-Methylbutanoyl-CoA + Enzyme N6-(dihydrolipoyl)lysine. 3-Methylbutanoyl-CoA + Enzyme N6-(dihydrolipoyl)lysine <=> CoA + [Dihydrolipoyllysine-residue (2-methylpropanoyl)transferase] S-(3-methylbutanoyl)dihydrolipoyllysine (R04097, EC 2.3.1.168). Catalysed by 2-oxoisovalerate dehydrogenase E2 component (dihydrolipoyl transacylase): B7R87_16370, B7R87_16495.
  3-Methylcrotonyl-CoA <=> 3-Methylglutaconyl-CoA. ATP + 3-Methylcrotonyl-CoA + HCO3- <=> ADP + Orthophosphate + 3-Methylglutaconyl-CoA (R04138, EC 6.4.1.4). Catalysed by 3-methylcrotonyl-CoA carboxylase beta subunit: B7R87_10010.
  Oxaloacetate <=> L-Aspartate. L-Aspartate + 2-Oxoglutarate <=> Oxaloacetate + L-Glutamate (R00355, EC 2.6.1.1). Catalysed by aspartate aminotransferase: B7R87_00305, B7R87_20135.
  Pyruvate <=> L-Alanine. L-Alanine + 2-Oxoglutarate <=> Pyruvate + L-Glutamate (R00258, EC 2.6.1.2). Catalysed by alanine-synthesizing transaminase: B7R87_21580.
  Anthraniloyl-CoA <=> 2-Methylquinolin-4-ol. Anthraniloyl-CoA + 2 Malonyl-CoA <=> 2-Methylquinolin-4-ol + 3 CO2 + 3 CoA (R12049, EC 2.3.1.-). Catalysed by acyl carrier protein: B7R87_11295.
  Indoleglycerol phosphate <=> Indole. Indoleglycerol phosphate <=> Indole + D-Glyceraldehyde 3-phosphate (R02340, EC 4.2.1.20). Catalysed by tryptophan synthase alpha chain: B7R87_00400, B7R87_06785; tryptophan synthase beta chain: B7R87_06790.
  D-4'-Phosphopantothenate <=> (R)-4'-Phosphopantothenoyl-L-cysteine. CTP + D-4'-Phosphopantothenate + L-Cysteine <=> CMP + Diphosphate + (R)-4'-Phosphopantothenoyl-L-cysteine (R04231, EC 6.3.2.5). Catalysed by phosphopantothenoylcysteine decarboxylase / phosphopantothenate---cysteine ligase: B7R87_04120.
  (R)-4'-Phosphopantothenoyl-L-cysteine <=> Pantetheine 4'-phosphate. (R)-4'-Phosphopantothenoyl-L-cysteine <=> Pantetheine 4'-phosphate + CO2 (R03269, EC 4.1.1.36). Catalysed by phosphopantothenoylcysteine decarboxylase / phosphopantothenate---cysteine ligase: B7R87_04120.
  2-Oxo-3-hydroxy-4-phosphobutanoate <=> O-Phospho-4-hydroxy-L-threonine. O-Phospho-4-hydroxy-L-threonine + 2-Oxoglutarate <=> 2-Oxo-3-hydroxy-4-phosphobutanoate + L-Glutamate (R05085, EC 2.6.1.52). Catalysed by phosphoserine aminotransferase: B7R87_13310.
  L-4-Hydroxyphenylglycine + L-Arginine + L-Serine <=> Nocardicin G. 5 ATP + 3 L-4-Hydroxyphenylglycine + L-Arginine + L-Serine + H2O <=> 5 AMP + 5 Diphosphate + Nocardicin G + L-4-Hydroxyphenylglycyl-L-arginine (R10880). Catalysed by MbtH protein: B7R87_00165, B7R87_00950.
  2-Dehydro-3-deoxy-D-gluconate <=> 2-Dehydro-3-deoxy-6-phospho-D-gluconate. ATP + 2-Dehydro-3-deoxy-D-gluconate <=> ADP + 2-Dehydro-3-deoxy-6-phospho-D-gluconate (R01541, EC 2.7.1.45). Catalysed by 2-dehydro-3-deoxygluconokinase: B7R87_21720.
  L-Tryptophan <=> Tryptamine. L-Tryptophan <=> Tryptamine + CO2 (R00685, EC 4.1.1.105, 4.1.1.28). Catalysed by aromatic-L-amino-acid/L-tryptophan decarboxylase: B7R87_28550.
  2-trans,6-trans-Farnesal <=> Farnesoic acid. 2-trans,6-trans-Farnesal + NAD+ + H2O <=> Farnesoic acid + NADH + H+ (R08146, EC 1.2.1.3). Catalysed by aldehyde dehydrogenase (NAD+): B7R87_02910, B7R87_08295, B7R87_18790, B7R87_21305, B7R87_30590.
  5,6-Dihydrouracil <=> 3-Ureidopropionate. 5,6-Dihydrouracil + H2O <=> 3-Ureidopropionate (R02269, EC 3.5.2.2). Catalysed by dihydropyrimidinase: B7R87_28460.
  (R)-5,6-Dihydrothymine <=> (R)-3-Ureidoisobutyrate. (R)-5,6-Dihydrothymine + H2O <=> (R)-3-Ureidoisobutyrate (R03055, EC 3.5.2.2). Catalysed by dihydropyrimidinase: B7R87_28460.
  5-Amino-6-(1-D-ribitylamino)uracil <=> 5-Amino-5-(4-hydroxybenzyl)-6-(D-ribitylimino)-5,6-dihydrouracil. 5-Amino-6-(1-D-ribitylamino)uracil + L-Tyrosine + S-Adenosyl-L-methionine <=> 5-Amino-5-(4-hydroxybenzyl)-6-(D-ribitylimino)-5,6-dihydrouracil + Iminoglycine + L-Methionine + 5'-Deoxyadenosine (R12161, EC 2.5.1.147). Catalysed by FO synthase: fbiC (B7R87_12590).
  5-Amino-5-(4-hydroxybenzyl)-6-(D-ribitylimino)-5,6-dihydrouracil <=> 7,8-Didemethyl-8-hydroxy-5-deazariboflavin. 5-Amino-5-(4-hydroxybenzyl)-6-(D-ribitylimino)-5,6-dihydrouracil + S-Adenosyl-L-methionine <=> 7,8-Didemethyl-8-hydroxy-5-deazariboflavin + Ammonia + L-Methionine + 5'-Deoxyadenosine (R12162, EC 4.3.1.32). Catalysed by FO synthase: fbiC.
  (2S)-Lactyl-2-diphospho-5'-guanosine + 7,8-Didemethyl-8-hydroxy-5-deazariboflavin <=> Coenzyme F420-0. 7,8-Didemethyl-8-hydroxy-5-deazariboflavin + (2S)-Lactyl-2-diphospho-5'-guanosine <=> Coenzyme F420-0 + GMP (R09398, EC 2.7.8.28). Catalysed by LPPG:FO 2-phospho-L-lactate transferase: B7R87_11090.
  Urate <=> 5-Hydroxyisourate. Urate + Oxygen + H2O <=> 5-Hydroxyisourate + Hydrogen peroxide (R02106, EC 1.7.3.3). Catalysed by urate oxidase: B7R87_28210.
  (Gal)1 (GlcNAc)2 (S)1 <=> (Gal)1 (GlcNAc)1 (S)1. G13074 + H2O <=> G01391 + N-Acetyl-D-glucosamine (R07809, EC 3.2.1.52). Catalysed by hexosaminidase: B7R87_10725, B7R87_21100.
  (Gal)1 (GlcNAc)2 (S)2 <=> (Gal)1 (GlcNAc)1 (S)1. G13073 + H2O <=> G01391 + N-Acetyl-D-glucosamine 6-sulfate (R07810, EC 3.2.1.52). Catalysed by hexosaminidase: B7R87_10725, B7R87_21100.
  L-Tyrosine <=> Tyramine. L-Tyrosine <=> Tyramine + CO2 (R00736, EC 4.1.1.28). Catalysed by aromatic-L-amino-acid/L-tryptophan decarboxylase: B7R87_28550.
  Chorismate <=> 3-[(1-Carboxyvinyl)oxy]benzoate. Chorismate <=> 3-[(1-Carboxyvinyl)oxy]benzoate + H2O (R10666, EC 4.2.1.151). Catalysed by chorismate dehydratase: B7R87_19685.
  (2R)-3-Sulfolactate <=> 3-Sulfopyruvate. (2R)-3-Sulfolactate + NAD+ <=> 3-Sulfopyruvate + NADH + H+ (R07136, EC 1.1.1.37). Catalysed by malate dehydrogenase: B7R87_20945.
  L-Arginine <=> L-Ornithine + Urea. L-Arginine + H2O <=> L-Ornithine + Urea (R00551, EC 3.5.3.1). Catalysed by arginase: B7R87_28750.
  L-Aspartate 4-semialdehyde <=> L-2,4-Diaminobutanoate. L-Glutamate + L-Aspartate 4-semialdehyde <=> 2-Oxoglutarate + L-2,4-Diaminobutanoate (R06977, EC 2.6.1.76). Catalysed by diaminobutyrate-2-oxoglutarate transaminase: B7R87_06085.
  L-2,4-Diaminobutanoate <=> N(gamma)-Acetyldiaminobutyrate. L-2,4-Diaminobutanoate + Acetyl-CoA <=> N(gamma)-Acetyldiaminobutyrate + CoA (R06978, EC 2.3.1.178). Catalysed by L-2,4-diaminobutyric acid acetyltransferase: B7R87_06080.
  L-Aspartate <=> beta-Alanine. L-Aspartate <=> beta-Alanine + CO2 (R00489, EC 4.1.1.11). Catalysed by aspartate 1-decarboxylase: B7R87_31070.
  3-Oxopropanoate <=> Acetyl-CoA. 3-Oxopropanoate + CoA + NAD+ <=> Acetyl-CoA + CO2 + NADH + H+ (R00705, EC 1.2.1.18, 1.2.1.27). Catalysed by malonate-semialdehyde dehydrogenase (acetylating) / methylmalonate-semialdehyde dehydrogenase: B7R87_09840.
  3-Oxopropanoate <=> Acetyl-CoA. 3-Oxopropanoate + CoA + NADP+ <=> Acetyl-CoA + CO2 + NADPH + H+ (R00706, EC 1.2.1.18). Catalysed by malonate-semialdehyde dehydrogenase (acetylating) / methylmalonate-semialdehyde dehydrogenase: B7R87_09840.
  Palmitoyl-CoA <=> 3-Dehydrosphinganine. Palmitoyl-CoA + L-Serine <=> 3-Dehydrosphinganine + CoA + CO2 (R01281, EC 2.3.1.50). Catalysed by serine palmitoyltransferase: B7R87_18235.
  (GalNAc)2 (GlcA)1 (S)1 <=> DWA-2. G13043 + H2O <=> DWA-2 + N-Acetylgalactosamine (R07824, EC 3.2.1.35). Catalysed by hyaluronoglucosaminidase: B7R87_09575.
  Acetyl-CoA + Malonyl-[acyl-carrier protein] <=> Acetoacetyl-[acp]. Acetyl-CoA + Malonyl-[acyl-carrier protein] <=> Acetoacetyl-[acp] + CoA + CO2 (R10707, EC 2.3.1.180). Catalysed by 3-oxoacyl-[acyl-carrier-protein] synthase III: B7R87_01305, B7R87_11260.
  dTDP-4-oxo-6-deoxy-D-glucose <=> dTDP-3,4-dioxo-2,6-dideoxy-D-glucose. dTDP-4-oxo-6-deoxy-D-glucose <=> dTDP-3,4-dioxo-2,6-dideoxy-D-glucose + H2O (R05518, EC 4.2.1.159). Catalysed by dTDP-4-dehydro-6-deoxy-alpha-D-glucopyranose 2,3-dehydratase: B7R87_22130.
  3-Aminopropanal <=> beta-Alanine. 3-Aminopropanal + NAD+ + H2O <=> beta-Alanine + NADH + H+ (R00904, EC 1.2.1.3). Catalysed by aldehyde dehydrogenase (NAD+): B7R87_02910, B7R87_08295, B7R87_18790, B7R87_21305, B7R87_30590.
  D-Glucose 1-phosphate <=> CDP-glucose. CTP + D-Glucose 1-phosphate <=> Diphosphate + CDP-glucose (R00956, EC 2.7.7.33). Catalysed by glucose-1-phosphate cytidylyltransferase: B7R87_32115.
  gamma-L-Glutamyl-L-cysteine + Hercynine <=> gamma-L-Glutamyl-S-(hercyn-2-yl)-L-cysteine S-oxide. Hercynine + gamma-L-Glutamyl-L-cysteine + Oxygen <=> gamma-L-Glutamyl-S-(hercyn-2-yl)-L-cysteine S-oxide + H2O (R11013, EC 1.14.99.50). Catalysed by gamma-glutamyl hercynylcysteine S-oxide synthase: B7R87_31265.
  UDP-N-acetyl-alpha-D-glucosamine <=> UDP-N-acetyl-2-amino-2-deoxy-D-glucuronate. UDP-N-acetyl-alpha-D-glucosamine + 2 NAD+ + H2O <=> UDP-N-acetyl-2-amino-2-deoxy-D-glucuronate + 2 NADH + 2 H+ (R00421, EC 1.1.1.136). Catalysed by UDP-N-acetyl-D-glucosamine dehydrogenase: B7R87_20745.
  UDP-2-acetamido-3-amino-2,3-dideoxy-alpha-D-glucuronate <=> UDP-2,3-diacetamido-2,3-dideoxy-alpha-D-glucuronate. Acetyl-CoA + UDP-2-acetamido-3-amino-2,3-dideoxy-alpha-D-glucuronate <=> CoA + UDP-2,3-diacetamido-2,3-dideoxy-alpha-D-glucuronate (R10100, EC 2.3.1.201). Catalysed by UDP-2-acetamido-3-amino-2,3-dideoxy-glucuronate N-acetyltransferase: B7R87_09265.
  S-Adenosyl-L-methionine <=> S-Adenosyl-L-homocysteine. S-Adenosyl-L-methionine + DNA cytosine <=> S-Adenosyl-L-homocysteine + 5-Methylcytosine in DNA (R04858, EC 2.1.1.37). Catalysed by DNA (cytosine-5)-methyltransferase 1: B7R87_26520.
  IMP <=> N6-(1,2-Dicarboxyethyl)-AMP. GTP + IMP + L-Aspartate <=> GDP + Orthophosphate + N6-(1,2-Dicarboxyethyl)-AMP (R01135, EC 6.3.4.4). Catalysed by adenylosuccinate synthase: B7R87_17595.
  IMP <=> Xanthosine 5'-phosphate. IMP + NAD+ + H2O <=> Xanthosine 5'-phosphate + NADH + H+ (R01130, EC 1.1.1.205). Catalysed by IMP dehydrogenase: B7R87_20735.
  1D-myo-Inositol 3-phosphate <=> myo-Inositol. 1D-myo-Inositol 3-phosphate + H2O <=> myo-Inositol + Orthophosphate (R01187, EC 3.1.3.25). Catalysed by myo-inositol-1(or 4)-monophosphatase: B7R87_27120.
  N4-Acetylaminobutanal <=> 4-Acetamidobutanoate. N4-Acetylaminobutanal + NAD+ + H2O <=> 4-Acetamidobutanoate + NADH + H+ (R05050, EC 1.2.1.3). Catalysed by aldehyde dehydrogenase (NAD+): B7R87_02910, B7R87_08295, B7R87_18790, B7R87_21305, B7R87_30590.
  5-Hydroxy-L-tryptophan <=> Serotonin. 5-Hydroxy-L-tryptophan <=> Serotonin + CO2 (R02701, EC 4.1.1.28). Catalysed by aromatic-L-amino-acid/L-tryptophan decarboxylase: B7R87_28550.
  L-Arginine <=> Guanidinoacetate. L-Arginine + Glycine <=> L-Ornithine + Guanidinoacetate (R00565, EC 2.1.4.1). Catalysed by glycine amidinotransferase: B7R87_06020.
  Sulfate <=> Adenylyl sulfate. ATP + Sulfate <=> Diphosphate + Adenylyl sulfate (R00529, EC 2.7.7.4). Catalysed by sulfate adenylyltransferase subunit 1: B7R87_27670.
  2-Oxo-2,3-dihydrofuran-5-acetate <=> 3-Oxoadipate. 2-Oxo-2,3-dihydrofuran-5-acetate + H2O <=> 3-Oxoadipate (R02991, EC 3.1.1.24). Catalysed by 3-oxoadipate enol-lactonase / 4-carboxymuconolactone decarboxylase: B7R87_28380.
  7-Chloro-L-tryptophan <=> Monodechloroaminopyrrolnitrin. 7-Chloro-L-tryptophan + Oxygen <=> Monodechloroaminopyrrolnitrin + CO2 + 2 H2O (R11105). Catalysed by monodechloroaminopyrrolnitrin synthase: B7R87_23895.
  dTDP-3-amino-3,4,6-trideoxy-D-glucose <=> dTDP-D-desosamine. dTDP-3-amino-3,4,6-trideoxy-D-glucose + 2 S-Adenosyl-L-methionine <=> dTDP-D-desosamine + 2 S-Adenosyl-L-homocysteine (R06427, EC 2.1.1.234). Catalysed by dTDP-3-amino-3,4,6-trideoxy-alpha-D-glucopyranose N,N-dimethyltransferase: B7R87_21945.
  2,5-Dioxopentanoate <=> 2-Oxoglutarate. 2,5-Dioxopentanoate + NADP+ + H2O <=> 2-Oxoglutarate + NADPH + H+ (R00264, EC 1.2.1.3). Catalysed by aldehyde dehydrogenase (NAD+): B7R87_02910, B7R87_08295, B7R87_18790, B7R87_21305, B7R87_30590.
  delta-Carotene <=> alpha-Carotene (R06962, EC 5.5.1.19). Catalysed by lycopene beta-cyclase: B7R87_30805.
  Prephenate <=> 3-(4-Hydroxyphenyl)pyruvate. Prephenate + NAD+ <=> 3-(4-Hydroxyphenyl)pyruvate + CO2 + NADH + H+ (R01728, EC 1.3.1.12). Catalysed by prephenate dehydrogenase: B7R87_00110, B7R87_05495.
  Fe-coproporphyrin III <=> Heme. Fe-coproporphyrin III + 2 S-Adenosyl-L-methionine <=> Heme + 2 CO2 + 2 5'-Deoxyadenosine + 2 L-Methionine (R12002, EC 1.3.98.6). Catalysed by AdoMet-dependent heme synthase: B7R87_14100.
  L-Arogenate <=> L-Phenylalanine. L-Arogenate <=> L-Phenylalanine + H2O + CO2 (R00691, EC 4.2.1.51). Catalysed by prephenate dehydratase: B7R87_15750.
  L-Glutamate 5-semialdehyde <=> L-Glutamate. L-Glutamate 5-semialdehyde + NADP+ + H2O <=> L-Glutamate + NADPH + H+ (R13148, EC 1.2.1.88). Catalysed by 1-pyrroline-5-carboxylate dehydrogenase: B7R87_24610.
  Starch <=> D-Glucose 1-phosphate. Starch + Orthophosphate <=> Amylose + D-Glucose 1-phosphate (R02111, EC 2.4.1.1). Catalysed by glycogen phosphorylase: B7R87_23905.
  UDP-N-acetyl-alpha-D-glucosamine <=> UDP-N-acetyl-D-mannosamine (R00420, EC 5.1.3.14). Catalysed by UDP-N-acetylglucosamine 2-epimerase (non-hydrolysing): B7R87_09280.
  Hexadecanoic acid <=> Palmitoyl-CoA. ATP + Hexadecanoic acid + CoA <=> AMP + Palmitoyl-CoA + Diphosphate (R01280, EC 6.2.1.3). Catalysed by long-chain-fatty-acid---CoA ligase: B7R87_11335, B7R87_28855.
  Ubiquinone + NADH + H+ => Ubiquinol + NAD+. Ubiquinone + NADH + H+ + 4 H+ <=> Ubiquinol + NAD+ + 4 H+ (R11945, EC 7.1.1.2). Catalysed by NADH-quinone oxidoreductase subunit B: B7R87_19750; NADH-quinone oxidoreductase subunit N: B7R87_19810, B7R87_19960.
  2-Oxoadipate <=> Glutaryl-CoA. 2-Oxoadipate + CoA + NAD+ <=> Glutaryl-CoA + CO2 + NADH + H+ (R01933, EC 1.2.1.-). Catalysed by dihydrolipoyl dehydrogenase: B7R87_07505.
  N-Hydroxycadaverine <=> N1-Hydroxy-N1-succinylcadaverine. N-Hydroxycadaverine + Succinyl-CoA <=> N1-Hydroxy-N1-succinylcadaverine + CoA (R13599, EC 2.3.1.-). Catalysed by hydroxycadaverine acyltransferase: B7R87_10045.
  3-Oxostearoyl-[acp] <=> (3R)-3-Hydroxyoctadecanoyl-[acyl-carrier protein]. 3-Oxostearoyl-[acp] + NADPH + H+ <=> (3R)-3-Hydroxyoctadecanoyl-[acyl-carrier protein] + NADP+ (R07763, EC 1.1.1.100). Catalysed by 3-oxoacyl-[acyl-carrier protein] reductase: B7R87_26175.
  Octanoic acid <=> [Lipoyl-carrier protein E2]-N6-octanoyl-L-lysine. ATP + Octanoic acid + Lipoyl-carrier protein E2 <=> [Lipoyl-carrier protein E2]-N6-octanoyl-L-lysine + AMP + Diphosphate (R12429, EC 6.3.1.20). Catalysed by lipoate---protein ligase: B7R87_28555.
  Retinol <=> Retinal. Retinol + NAD+ <=> Retinal + NADH + H+ (R02124, EC 1.1.1.1). Catalysed by S-(hydroxymethyl)glutathione dehydrogenase / alcohol dehydrogenase: B7R87_08220, B7R87_30585.
  CoA <=> Acyl-carrier protein. CoA + Apo-[acyl-carrier protein] <=> Adenosine 3',5'-bisphosphate + Acyl-carrier protein (R01625, EC 2.7.8.7). Catalysed by holo-[acyl-carrier protein] synthase: B7R87_20590.
  Acetoacetyl-CoA <=> Acetoacetate. Succinyl-CoA + Acetoacetate <=> Succinate + Acetoacetyl-CoA (R00410, EC 2.8.3.5). Catalysed by 3-oxoacid CoA-transferase subunit A: B7R87_02885.
  3-Oxopropanoate <=> beta-Alanine. beta-Alanine + 2-Oxoglutarate <=> 3-Oxopropanoate + L-Glutamate (R00908, EC 2.6.1.19, 2.6.1.55). Catalysed by 4-aminobutyrate aminotransferase: B7R87_28455; 4-aminobutyrate aminotransferase / (S)-3-amino-2-methylpropionate transaminase / 5-aminovalerate transaminase: B7R87_25290; taurine---2-oxoglutarate transaminase: B7R87_17630.
  Methylmalonate <=> (R)-Methylmalonyl-CoA. Methylmalonate + CoA + ATP <=> (R)-Methylmalonyl-CoA + AMP + Diphosphate (R03383, EC 6.2.1.-). Catalysed by malonyl-CoA/methylmalonyl-CoA synthetase: B7R87_08730.
  Propanoyl-CoA <=> Enzyme N6-(S-propyldihydrolipoyl)lysine. Propanoyl-CoA + Enzyme N6-(dihydrolipoyl)lysine <=> CoA + Enzyme N6-(S-propyldihydrolipoyl)lysine (R10998, EC 2.3.1.168). Catalysed by 2-oxoisovalerate dehydrogenase E2 component (dihydrolipoyl transacylase): B7R87_16370, B7R87_16495.
  L-Glutamate <=> L-Glutamine. L-Glutamine + H2O <=> L-Glutamate + Ammonia (R00256, EC 3.5.1.2, 6.3.5.5). Catalysed by carbamoyl-phosphate synthase large subunit: carB; carbamoyl-phosphate synthase small subunit: B7R87_04155; phosphoribosylformylglycinamidine synthase subunit PurQ / glutaminase: B7R87_15150.
  2-Oxoglutarate <=> L-Glutamate. 2 L-Glutamate + NADP+ <=> L-Glutamine + 2-Oxoglutarate + NADPH + H+ (R00114, EC 1.4.1.13). Catalysed by glutamate synthase (NADPH) large chain: B7R87_06730; glutamate synthase (NADPH) small chain: gltD.
  L-Glutamate <=> (S)-1-Pyrroline-5-carboxylate. (S)-1-Pyrroline-5-carboxylate + NAD+ + 2 H2O <=> L-Glutamate + NADH + H+ (R00707, EC 1.2.1.88). Catalysed by 1-pyrroline-5-carboxylate dehydrogenase: B7R87_24610.
  2-Oxoglutarate <=> L-Glutamate. L-Glutamate + NAD+ + H2O <=> 2-Oxoglutarate + Ammonia + NADH + H+ (R00243, EC 1.4.1.2, 1.4.1.3). Catalysed by glutamate dehydrogenase (NAD(P)+): B7R87_29550; glutamate dehydrogenase: B7R87_10895.
  (4R)-4-Hydroxy-2-oxoglutarate <=> L-erythro-4-Hydroxyglutamate. L-erythro-4-Hydroxyglutamate + 2-Oxoglutarate <=> (4R)-4-Hydroxy-2-oxoglutarate + L-Glutamate (R05052, EC 2.6.1.1). Catalysed by aspartate aminotransferase: B7R87_00305, B7R87_20135.
  L-erythro-4-Hydroxyglutamate <=> L-1-Pyrroline-3-hydroxy-5-carboxylate. L-1-Pyrroline-3-hydroxy-5-carboxylate + NAD+ + 2 H2O <=> L-erythro-4-Hydroxyglutamate + NADH + H+ (R04444, EC 1.2.1.88). Catalysed by 1-pyrroline-5-carboxylate dehydrogenase: B7R87_24610.
  L-erythro-4-Hydroxyglutamate <=> L-1-Pyrroline-3-hydroxy-5-carboxylate. L-1-Pyrroline-3-hydroxy-5-carboxylate + NADP+ + 2 H2O <=> L-erythro-4-Hydroxyglutamate + NADPH + H+ (R04445, EC 1.2.1.88). Catalysed by 1-pyrroline-5-carboxylate dehydrogenase: B7R87_24610.
  L-erythro-4-Hydroxyglutamate <=> L-4-Hydroxyglutamate semialdehyde. L-erythro-4-Hydroxyglutamate + NADH + H+ <=> L-4-Hydroxyglutamate semialdehyde + NAD+ + H2O (R05051, EC 1.2.1.88). Catalysed by 1-pyrroline-5-carboxylate dehydrogenase: B7R87_24610.
  L-Serine + Glyoxylate <=> Glycine + Hydroxypyruvate. L-Serine + Pyruvate <=> Hydroxypyruvate + L-Alanine (R00585, EC 2.6.1.51). Catalysed by alanine-glyoxylate transaminase / serine-glyoxylate transaminase / serine-pyruvate transaminase: B7R87_32640.
  Hydroxypyruvate <=> 2-Hydroxy-3-oxopropanoate (R01394, EC 5.3.1.22). Catalysed by hydroxypyruvate isomerase: B7R87_28185.
  Glycine <=> L-2-Amino-3-oxobutanoic acid. Acetyl-CoA + Glycine <=> CoA + L-2-Amino-3-oxobutanoic acid (R00371, EC 2.3.1.29). Catalysed by glycine C-acetyltransferase: B7R87_00750.
  Acetaldehyde <=> Acetate. Acetaldehyde + NAD+ + H2O <=> Acetate + NADH + H+ (R00710, EC 1.2.1.3). Catalysed by aldehyde dehydrogenase (NAD+): B7R87_02910, B7R87_08295, B7R87_18790, B7R87_21305, B7R87_30590.
  Pyruvate <=> L-Cysteine. L-Cysteine + H2O <=> Hydrogen sulfide + Pyruvate + Ammonia (R00782, EC 4.4.1.1). Catalysed by cystathionine gamma-lyase: B7R87_15890.
  L-Cystine <=> Thiocysteine. L-Cystine + H2O <=> Pyruvate + Ammonia + Thiocysteine (R02408, EC 4.4.1.1). Catalysed by cystathionine gamma-lyase: B7R87_15890.
  L-Cysteate <=> 3-Sulfopyruvate. L-Cysteate + 2-Oxoglutarate <=> 3-Sulfopyruvate + L-Glutamate (R02433, EC 2.6.1.1). Catalysed by aspartate aminotransferase: B7R87_00305, B7R87_20135.
  D-Alanine <=> D-Alanyl-D-alanine. ATP + 2 D-Alanine <=> ADP + Orthophosphate + D-Alanyl-D-alanine (R01150, EC 6.3.2.4). Catalysed by D-alanine-D-alanine ligase: B7R87_24880.
  3-Sulfinylpyruvate <=> 3-Sulfino-L-alanine. 3-Sulfino-L-alanine + 2-Oxoglutarate <=> 3-Sulfinylpyruvate + L-Glutamate (R02619, EC 2.6.1.1). Catalysed by aspartate aminotransferase: B7R87_00305, B7R87_20135.
  Taurine <=> Sulfoacetaldehyde. Taurine + 2-Oxoglutarate <=> Sulfoacetaldehyde + L-Glutamate (R01684, EC 2.6.1.55). Catalysed by taurine---2-oxoglutarate transaminase: B7R87_17630.
  Mercaptopyruvate <=> L-Cysteine. L-Cysteine + 2-Oxoglutarate <=> Mercaptopyruvate + Glutamate (R00896, EC 2.6.1.1). Catalysed by aspartate aminotransferase: B7R87_00305, B7R87_20135.
  Enolpyruvoyl-2-diphospho-5'-guanosine <=> Dehydro coenzyme F420-0. Enolpyruvoyl-2-diphospho-5'-guanosine + 7,8-Didemethyl-8-hydroxy-5-deazariboflavin <=> GMP + Dehydro coenzyme F420-0 (R12648, EC 2.7.8.28). Catalysed by LPPG:FO 2-phospho-L-lactate transferase: B7R87_11090.
  2-Oxoglutarate <=> Succinyl-CoA. 2-Oxoglutarate + CoA + NAD+ <=> Succinyl-CoA + CO2 + NADH + H+ (R08549, EC 1.2.1.105). Catalysed by dihydrolipoyl dehydrogenase: B7R87_07505; multifunctional 2-oxoglutarate metabolism enzyme: B7R87_23205.
  D-Glutamate <=> D-Glutamine. D-Glutamine + H2O <=> D-Glutamate + Ammonia (R01579, EC 3.5.1.2). Catalysed by phosphoribosylformylglycinamidine synthase subunit PurQ / glutaminase: B7R87_15150.
  trans,trans-Farnesyl diphosphate <=> (1E,4S,5E,7R)-Germacra-1(10),5-dien-11-ol. trans,trans-Farnesyl diphosphate + H2O <=> (1E,4S,5E,7R)-Germacra-1(10),5-dien-11-ol + Diphosphate (R07647, EC 4.2.3.22). Catalysed by germacradienol/geosmin synthase: B7R87_32680.
  (S)-Methylmalonate semialdehyde <=> Propanoyl-CoA. (S)-Methylmalonate semialdehyde + CoA + NAD+ <=> Propanoyl-CoA + CO2 + NADH + H+ (R00935, EC 1.2.1.27). Catalysed by malonate-semialdehyde dehydrogenase (acetylating) / methylmalonate-semialdehyde dehydrogenase: B7R87_09840.
  (S)-Methylmalonate semialdehyde <=> Methylmalonate. (S)-Methylmalonate semialdehyde + NAD+ + H2O <=> Methylmalonate + NADH + H+ (R03869, EC 1.2.1.3). Catalysed by aldehyde dehydrogenase (NAD+): B7R87_02910, B7R87_08295, B7R87_18790, B7R87_21305, B7R87_30590.
  (S)-Methylmalonate semialdehyde <=> L-3-Aminoisobutanoate. L-3-Aminoisobutanoate + 2-Oxoglutarate <=> (S)-Methylmalonate semialdehyde + L-Glutamate (R04188, EC 2.6.1.22). Catalysed by 4-aminobutyrate aminotransferase / (S)-3-amino-2-methylpropionate transaminase / 5-aminovalerate transaminase: B7R87_25290.
  2-Methylpropanoyl-CoA <=> [Dihydrolipoyllysine-residue (2-methylpropanoyl)transferase] S-(2-methylpropanoyl)dihydrolipoyllysine. 2-Methylpropanoyl-CoA + Enzyme N6-(dihydrolipoyl)lysine <=> CoA + [Dihydrolipoyllysine-residue (2-methylpropanoyl)transferase] S-(2-methylpropanoyl)dihydrolipoyllysine (R02662, EC 2.3.1.168). Catalysed by 2-oxoisovalerate dehydrogenase E2 component (dihydrolipoyl transacylase): B7R87_16370, B7R87_16495.
  Phenylpyruvate <=> 2-Hydroxyphenylacetate. Phenylpyruvate + Oxygen <=> 2-Hydroxyphenylacetate + CO2 (R01372, EC 1.13.11.27). Catalysed by 4-hydroxyphenylpyruvate dioxygenase: B7R87_10605.
  Maleylpyruvate <=> 3-Fumarylpyruvate (R03868, EC 5.2.1.4). Catalysed by maleylpyruvate isomerase: B7R87_06400.
  L-Phenylalanine <=> Phenethylamine. L-Phenylalanine <=> Phenethylamine + CO2 (R00699, EC 4.1.1.28). Catalysed by aromatic-L-amino-acid/L-tryptophan decarboxylase: B7R87_28550.
  L-Tyrosine + 3,4-Dihydroxy-L-phenylalanine <=> Dopaquinone. 3,4-Dihydroxy-L-phenylalanine + L-Tyrosine + Oxygen <=> Dopaquinone + 3,4-Dihydroxy-L-phenylalanine + H2O (R02078, EC 1.14.18.1). Catalysed by tyrosinase: B7R87_21695, B7R87_32880.
  4-Hydroxyphenylglyoxylate <=> L-4-Hydroxyphenylglycine. 4-Hydroxyphenylglyoxylate + L-Tyrosine <=> L-4-Hydroxyphenylglycine + 3-(4-Hydroxyphenyl)pyruvate (R06626, EC 2.6.1.103). Catalysed by (S)-3,5-dihydroxyphenylglycine transaminase: B7R87_00125, B7R87_00860.
  4-Hydroxyphenylacetate <=> 3,4-Dihydroxyphenylacetate. 4-Hydroxyphenylacetate + Oxygen + NADH + H+ <=> 3,4-Dihydroxyphenylacetate + NAD+ + H2O (R02698, EC 1.14.14.9). Catalysed by 4-hydroxyphenylacetate 3-monooxygenase: B7R87_23890.
  Itaconate <=> Itaconyl-CoA. ATP + Itaconate + CoA <=> ADP + Orthophosphate + Itaconyl-CoA (R02404, EC 6.2.1.5). Catalysed by succinyl-CoA synthetase alpha subunit: B7R87_20890; succinyl-CoA synthetase beta subunit: B7R87_20885.
  D-Fructose 6-phosphate <=> D-Fructose 1,6-bisphosphate. Diphosphate + D-Fructose 6-phosphate <=> Orthophosphate + D-Fructose 1,6-bisphosphate (R00764, EC 2.7.1.90). Catalysed by ATP-dependent phosphofructokinase / diphosphate-dependent phosphofructokinase: B7R87_07190, B7R87_23810.
  Guanine <=> GMP. GMP + Diphosphate <=> Guanine + 5-Phospho-alpha-D-ribose 1-diphosphate (R01229, EC 2.4.2.8). Catalysed by hypoxanthine phosphoribosyltransferase: B7R87_18855.
  Xanthine <=> Xanthosine 5'-phosphate. Xanthosine 5'-phosphate + Diphosphate <=> Xanthine + 5-Phospho-alpha-D-ribose 1-diphosphate (R02142, EC 2.4.2.8). Catalysed by hypoxanthine phosphoribosyltransferase: B7R87_18855.
  Xanthosine 5'-phosphate <=> Xanthosine. Xanthosine 5'-phosphate + H2O <=> Xanthosine + Orthophosphate (R02719, EC 3.1.3.5). Catalysed by 5'-nucleotidase: B7R87_14600.
  dGTP <=> Deoxyguanosine. dGTP + H2O <=> Deoxyguanosine + Triphosphate (R01856, EC 3.1.5.1). Catalysed by dGTPase: B7R87_08855.
  Deoxyguanosine <=> dGMP. dGMP + H2O <=> Deoxyguanosine + Orthophosphate (R01968, EC 3.1.3.5). Catalysed by 5'-nucleotidase: B7R87_14600.
  Tetrahydrofolate <=> 5,10-Methenyltetrahydrofolate. 5'-Phosphoribosylglycinamide + 5,10-Methenyltetrahydrofolate + H2O <=> 5'-Phosphoribosyl-N-formylglycinamide + Tetrahydrofolate (R04326, EC 2.1.2.2). Catalysed by phosphoribosylglycinamide formyltransferase 1: B7R87_20910.
  Adenosine <=> Adenine. Adenosine + Orthophosphate <=> Adenine + alpha-D-Ribose 1-phosphate (R01561, EC 2.4.2.1). Catalysed by purine-nucleoside/S-methyl-5'-thioadenosine phosphorylase / adenosine deaminase: B7R87_06985.
  dAMP <=> Deoxyadenosine. dAMP + H2O <=> Deoxyadenosine + Orthophosphate (R02088, EC 3.1.3.5). Catalysed by 5'-nucleotidase: B7R87_14600.
  Deoxyadenosine <=> Deoxyinosine. Deoxyadenosine + H2O <=> Deoxyinosine + Ammonia (R02556, EC 3.5.4.4). Catalysed by adenosine deaminase: B7R87_20130, B7R87_21260.
  Hypoxanthine <=> Adenine. Adenine + H2O <=> Hypoxanthine + Ammonia (R01244, EC 3.5.4.2). Catalysed by adenine deaminase: B7R87_09040.
  IMP <=> Hypoxanthine. IMP + Diphosphate <=> Hypoxanthine + 5-Phospho-alpha-D-ribose 1-diphosphate (R01132, EC 2.4.2.8). Catalysed by hypoxanthine phosphoribosyltransferase: B7R87_18855.
  IMP <=> GMP. IMP + Ammonia + NADP+ <=> GMP + NADPH + H+ (R01134, EC 1.7.1.7). Catalysed by GMP reductase: B7R87_04075.
  3-Methyl-2-oxobutanoic acid <=> L-Valine. L-Valine + Pyruvate <=> 3-Methyl-2-oxobutanoic acid + L-Alanine (R01215, EC 2.6.1.66). Catalysed by alanine-synthesizing transaminase: B7R87_21580.
  3-Methyl-2-oxobutanoic acid <=> [Dihydrolipoyllysine-residue (2-methylpropanoyl)transferase] S-(2-methylpropanoyl)dihydrolipoyllysine. 3-Methyl-2-oxobutanoic acid + Enzyme N6-(lipoyl)lysine <=> [Dihydrolipoyllysine-residue (2-methylpropanoyl)transferase] S-(2-methylpropanoyl)dihydrolipoyllysine + CO2 (R01701, EC 1.2.4.4). Catalysed by 2-oxoisovalerate dehydrogenase E1 component subunit alpha: B7R87_16485.
  2-Oxobutanoate <=> 2-(alpha-Hydroxypropyl)thiamine diphosphate. 2-Oxobutanoate + Thiamin diphosphate <=> 2-(alpha-Hydroxypropyl)thiamine diphosphate + CO2 (R10996, EC 1.2.4.4). Catalysed by 2-oxoisovalerate dehydrogenase E1 component subunit alpha: B7R87_16485.
  2-(alpha-Hydroxypropyl)thiamine diphosphate <=> Enzyme N6-(S-propyldihydrolipoyl)lysine. 2-(alpha-Hydroxypropyl)thiamine diphosphate + Enzyme N6-(lipoyl)lysine <=> Enzyme N6-(S-propyldihydrolipoyl)lysine + Thiamin diphosphate (R10997, EC 1.2.4.4). Catalysed by 2-oxoisovalerate dehydrogenase E1 component subunit alpha: B7R87_16485.
  (S)-3-Methyl-2-oxopentanoic acid <=> [Dihydrolipoyllysine-residue (2-methylpropanoyl)transferase] S-(2-methylbutanoyl)dihydrolipoyllysine. (S)-3-Methyl-2-oxopentanoic acid + Enzyme N6-(lipoyl)lysine <=> [Dihydrolipoyllysine-residue (2-methylpropanoyl)transferase] S-(2-methylbutanoyl)dihydrolipoyllysine + CO2 (R04225, EC 1.2.4.4). Catalysed by 2-oxoisovalerate dehydrogenase E1 component subunit alpha: B7R87_16485.
  (S)-2-Methylbutanoyl-CoA <=> [Dihydrolipoyllysine-residue (2-methylpropanoyl)transferase] S-(2-methylbutanoyl)dihydrolipoyllysine. (S)-2-Methylbutanoyl-CoA + Enzyme N6-(dihydrolipoyl)lysine <=> CoA + [Dihydrolipoyllysine-residue (2-methylpropanoyl)transferase] S-(2-methylbutanoyl)dihydrolipoyllysine (R03174, EC 2.3.1.168). Catalysed by 2-oxoisovalerate dehydrogenase E2 component (dihydrolipoyl transacylase): B7R87_16370, B7R87_16495.
  beta-D-Glucose <=> beta-D-Glucose 6-phosphate. ATP + beta-D-Glucose <=> ADP + beta-D-Glucose 6-phosphate (R01600, EC 2.7.1.2). Catalysed by glucokinase: B7R87_02230, B7R87_07225, B7R87_13780, B7R87_28370.
  CMP <=> Cytidine. CMP + H2O <=> Cytidine + Orthophosphate (R00511, EC 3.1.3.5). Catalysed by 5'-nucleotidase: B7R87_14600.
  Uracil <=> Cytosine. Cytosine + H2O <=> Uracil + Ammonia (R00974, EC 3.5.4.1). Catalysed by cytosine/creatinine deaminase: B7R87_20085.
  Uracil <=> Pseudouridine 5'-phosphate. Uracil + D-Ribose 5-phosphate <=> Pseudouridine 5'-phosphate + H2O (R01055, EC 4.2.1.70). Catalysed by pseudouridylate synthase: B7R87_06475.
  CMP <=> Cytidine. ATP + Cytidine <=> ADP + CMP (R00513, EC 2.7.1.48). Catalysed by uridine kinase: B7R87_21320.
  CMP <=> Cytidine. UTP + Cytidine <=> UDP + CMP (R00516). Catalysed by uridine kinase: B7R87_21320.
  CMP <=> Cytidine. GTP + Cytidine <=> GDP + CMP (R00517, EC 2.7.1.48). Catalysed by uridine kinase: B7R87_21320.
  CMP <=> Cytidine. dATP + Cytidine <=> dADP + CMP (R01548). Catalysed by uridine kinase: B7R87_21320.
  CMP <=> Cytidine. dGTP + Cytidine <=> dGDP + CMP (R02091). Catalysed by uridine kinase: B7R87_21320.
  CMP <=> Cytidine. dCTP + Cytidine <=> dCDP + CMP (R02371). Catalysed by uridine kinase: B7R87_21320.
  CMP <=> Cytidine. dUTP + Cytidine <=> dUDP + CMP (R02372). Catalysed by uridine kinase: B7R87_21320.
  dCTP <=> dUTP. dCTP + H2O <=> dUTP + Ammonia (R02325, EC 3.5.4.13). Catalysed by dCTP deaminase: B7R87_17385.
  L-Serine <=> L-Cysteine. L-Serine + Hydrogen sulfide <=> L-Cysteine + H2O (R00891, EC 4.2.1.22). Catalysed by cystathionine beta-synthase: B7R87_11630.
